One subsystem of 488.146 (emmamglass/PATHGENN), a genome-scale metabolic model of Neisseria mucosa: 6 reactions and 8 genes.
The model file names no subsystems; reactions are grouped by the subsystem or pathway that their identifiers have in BiGG, VMH, KEGG or MetaCyc, so a group may be only a fragment of its pathway.
The model names genes by KEGG entries, such as upi:EJG51_007175. These are probably homologs, not this organism's own genes.

- D-Glucose + ATP <=> D-glucose-6-phosphate + ADP + H+ in the cytosol. Hexokinase (EC 2.7.1.1, 2.7.1.2), encoded by upi:EJG51_007175 or nfv:FAH67_01345.
- TTP + Glucose-1-phosphate <=> PPi + dTDPglucose in the cytosol. Dttp:Alpha-D-Glucose-1-Phosphate Thymidylyltransferase (EC 2.7.7.24), encoded by nsf:FAH66_08235.
- dTDPglucose => dTDP-4-oxo-6-deoxy-D-glucose + H2O in the cytosol. Dtdp-Glucose 4,6-Dehydratase (EC 4.2.1.46), encoded by nsf:FAH66_08230.
- dTDP-4-oxo-6-deoxy-D-glucose <=> dTDP-4-oxo-L-rhamnose in the cytosol. dTDP-4-dehydro-6-deoxy-D-glucose 3,5-epimerase (EC 5.1.3.13), encoded by nfv:FAH67_08980.
- dTDP-4-oxo-L-rhamnose + NADPH + H+ <=> dTDP-rhamnose + NADP in the cytosol. Dtdp-4-Dehydrorhamnose Reductase (EC 1.1.1.133), encoded by nsf:FAH66_04735.
- Inositol 3-phosphate + H2O => Phosphate + L-Inositol in the cytosol. Myo-Inositol-1(Or 4)-Monophosphatase (EC 3.1.3.25), encoded by nsf:FAH66_07575 or nfv:FAH67_02230.

Subsystem: Streptomycin biosynthesis